filtered-Reactions.tbl (DriesClose/Validation-PaRMMoSaHN): succinate fermentation to butanoate
Organism: an organism or community that the file does not name
10 reactions and 15 genes.

1. 4-Hydroxybutanoate:NAD+ oxidoreductase, EC 1.1.1.61
   NAD + 4-Hydroxybutanoate <=> H+ + NADH + 4-Oxobutanoate  (cytosol)
   Genes: HFBJIN_25255
   KEGG R01644; MetaNetX MNXR100140

2. 4-hydroxybutanoyl-CoA hydro-lyase, EC 4.2.1.120
   4-Hydroxybutyryl-CoA => H2O + 3-Butenoyl-CoA  (cytosol)
   Genes: HFBJIN_10925
   KEGG R05337; MetaNetX MNXR95008

3. 4-hydroxybutanoyl-CoA dehydratase, EC 4.2.1.120
   4-Hydroxybutyryl-CoA => H2O + Crotonyl-CoA  (cytosol)
   Genes: HFBJIN_10925

4. Butyryl-CoA dehydrogenase (Etf complex), EC 1.3.1.109
   2 NADH + Crotonyl-CoA + 2 Oxidizedferredoxin => 2 NAD + Butyryl-CoA + 2 Reducedferredoxin  (cytosol)
   Genes: HFBJIN_01670 or HFBJIN_01735 or HFBJIN_10570 or HFBJIN_14935

5. Butanoyl-CoA:acetate CoA-transferase, EC 2.8.3.1, 2.8.3.8
   Acetate + Butyryl-CoA <=> Acetyl-CoA + Butyrate  (cytosol)
   Genes: (HFBJIN_10585 or HFBJIN_17070 or HFBJIN_17395 or HFBJIN_19550 or HFBJIN_23095) and (HFBJIN_13680 or HFBJIN_15120 or HFBJIN_19625)
   KEGG R01179; MetaNetX MNXR106854

6. Acetoacetyl-CoA:acetate CoA-transferase, EC 2.8.3.1, 2.8.3.8
   Acetate + Acetoacetyl-CoA <=> Acetyl-CoA + Acetoacetate  (cytosol)
   Genes: (HFBJIN_10585 or HFBJIN_17070 or HFBJIN_17395 or HFBJIN_19550 or HFBJIN_23095) and (HFBJIN_13680 or HFBJIN_15120 or HFBJIN_19625)
   KEGG R01359; MetaNetX MNXR95193

7. 3-hydroxy-5-oxohexanoyl-CoA:acetate CoA-transferase, EC 2.8.3.1, 2.8.3.8
   H+ + Acetyl-CoA + 3-Hydroxy-5-oxohexanoate <=> Acetate + 3-Hydroxy-5-oxohexanoyl-CoA  (cytosol)
   Genes: (HFBJIN_10585 or HFBJIN_17070 or HFBJIN_17395 or HFBJIN_19550 or HFBJIN_23095) and (HFBJIN_13680 or HFBJIN_15120 or HFBJIN_19625)
   KEGG R07832; MetaNetX MNXR111417

8. Acyl-CoA:acetate CoA-transferase, EC 2.8.3.1, 2.8.3.8
   Acetate + Acyl-CoA => H+ + Acetyl-CoA + Alkanate  (cytosol)
   Genes: (HFBJIN_10585 or HFBJIN_17070 or HFBJIN_17395 or HFBJIN_19550 or HFBJIN_23095) and (HFBJIN_13680 or HFBJIN_15120 or HFBJIN_19625)
   KEGG R00393; MetaNetX MNXR106511

9. Acetyl-CoA:hexanoate-CoA transferase, EC 2.8.3.1, 2.8.3.8
   Acetyl-CoA + Hexanoate <=> Acetate + Hexanoyl-CoA  (cytosol)
   Genes: (HFBJIN_10585 or HFBJIN_17070 or HFBJIN_17395 or HFBJIN_19550 or HFBJIN_23095) and (HFBJIN_13680 or HFBJIN_15120 or HFBJIN_19625)

10. RXN-8807, EC 2.8.3.18
   Acetyl-CoA + Succinate <=> Acetate + Succinyl-CoA  (cytosol)
   Genes: HFBJIN_10940